Fischerella-sp-NIES-3754 (paromita98/RECONSTRUCTION-OF-GENOME-SCALE-METABOLIC-MODEL): TCA cycle II (plants and fungi)
Organism: an organism or community that the file does not name
20 reactions and 5 genes.

1. (S)-malate:NAD+ oxidoreductase (rxn00248_c0), EC 1.1.1.37
   NAD + L-Malate <=> H+ + NADH + Oxaloacetate  (cytosol)
   Genes: NZ_AP017305_1_1055208_1056068

2. acetyl-CoA:oxaloacetate C-acetyltransferase (thioester-hydrolysing) (rxn00256_c0), EC 2.3.3.3, 2.3.3.16, 2.3.3.1, 4.1.3.7
   H2O + Acetyl-CoA + Oxaloacetate => H+ + CoA + Citrate  (cytosol)
   Genes: NZ_AP017305_1_3437425_3436340

3. citrate hydroxymutase (rxn00973_c0), EC 4.2.1.3, 4.2.1.4
   Citrate <=> Isocitrate  (cytosol)
   Genes: NZ_AP017305_1_3653534_3656254

4. Isocitrate:NAD+ oxidoreductase (decarboxylating) (rxn00505_c0), EC 1.1.1.286, 1.1.1.41
   NAD + Isocitrate => CO2 + NADH + 2-Oxoglutarate  (cytosol)

5. isocitrate hydro-lyase (cis-aconitate-forming) (rxn01388_c0), EC 4.2.1.3, 4.2.1.4
   Isocitrate <=> H2O + cis-Aconitate  (cytosol)
   Genes: NZ_AP017305_1_3653534_3656254

6. citrate hydro-lyase (cis-aconitate-forming) (rxn00974_c0), EC 4.2.1.3, 4.2.1.4
   Citrate <=> H2O + cis-Aconitate  (cytosol)
   Genes: NZ_AP017305_1_3653534_3656254

7. isocitrate hydro-lyase (cis-aconitate-forming) (rxn15280_c0), EC 4.2.1.3, 4.2.1.4
   D-threo-Isocitric acid <=> H2O + cis-Aconitate  (cytosol)
   Genes: NZ_AP017305_1_3653534_3656254

8. isocitrate hydro-lyase (cis-aconitate-forming) (rxn15281_c0), EC 4.2.1.3, 4.2.1.4
   D-erythro-Isocitric acid <=> H2O + cis-Aconitate  (cytosol)
   Genes: NZ_AP017305_1_3653534_3656254

9. citrate hydroxymutase (rxn15171_c0), EC 4.2.1.3, 4.2.1.4
   Citrate <=> D-threo-Isocitric acid  (cytosol)
   Genes: NZ_AP017305_1_3653534_3656254

10. isocitrate dehydrogenase (NAD+) (rxn27955_c0), EC 1.1.1.286, 1.1.1.41
   NAD + D-threo-Isocitric acid => CO2 + NADH + 2-Oxoglutarate  (cytosol)

11. citrate hydroxymutase (rxn15172_c0), EC 4.2.1.3, 4.2.1.4
   Citrate <=> D-erythro-Isocitric acid  (cytosol)
   Genes: NZ_AP017305_1_3653534_3656254

12. (S)-malate hydro-lyase (fumarate-forming) (rxn00799_c0), EC 4.2.1.2
   L-Malate <=> H2O + Fumarate  (cytosol)
   Genes: NZ_AP017305_1_2090462_2089098

13. fumarate reductase (rxn08527_c0), EC 1.3.5.1
   Fumarate + Menaquinol 8 => Succinate + Menaquinone 8  (cytosol)

14. Succinate:CoA ligase (ADP-forming) (rxn00285_c0), EC 6.2.1.5
   ATP + CoA + Succinate <=> Phosphate + ADP + Succinyl-CoA  (cytosol)

15. fumarate reductase complex (i.e. FRD, involved in anaerobic respiration, repressed in aerobic respiration) (rxn09272_c0), EC 1.3.5.1
   Succinate + Ubiquinone-8 => Fumarate + Ubiquinol-8  (cytosol)
   Genes: NZ_AP017305_1_199129_200775

16. fumarate reductase (rxn08528_c0), EC 1.3.5.1
   Fumarate + 2-Demethylmenaquinol 8 => Succinate + 2-Demethylmenaquinone 8  (cytosol)

17. Succinic dehydrogenase (rxn09417_c0), EC 1.3.5.1
   Succinate + Ubiquinone-6 => Fumarate + Ubiquinol-6  (cytosol)
   Genes: NZ_AP017305_1_199129_200775

18. succinate dehydrogenase (menaquinol 7:0 proton) (rxn13706_c0), EC 1.3.5.1
   Fumarate [cytosol] + mql7 [extracellular space] <=> Succinate [cytosol] + Menaquinone 7 [extracellular space]

19. succinate dehydrogenase (methylmenaquinol 7: 0proton) (rxn13707_c0), EC 1.3.5.1
   Fumarate [cytosol] + methymenaquinol 7 [extracellular space] => Succinate [cytosol] + methylmenaquinone 7 [extracellular space]

20. Itaconate:CoA ligase (ADP-forming) (rxn01731_c0), EC 6.2.1.5
   H+ + ATP + CoA + Itaconate <=> Phosphate + ADP + Itaconyl-CoA  (cytosol)

Genes: NZ_AP017305_1_1055208_1056068, NZ_AP017305_1_3437425_3436340, NZ_AP017305_1_2090462_2089098, NZ_AP017305_1_3653534_3656254, NZ_AP017305_1_199129_200775